Organism: Saccharomyces cerevisiae S288C
Source: YMDB

Proteins
Probable 1-acyl-sn-glycerol-3-phosphate acyltransferase (SLC1, YDL052C, P33333); Glycerol-3-phosphate O-acyltransferase 1 (GPT1, YBL011W, P32784); Glycerol-3-phosphate O-acyltransferase 2 (GPT2, YKR067W, P36148); Lysophospholipid acyltransferase (ALE1, YOR175C, Q08548); CDP-diacylglycerol--glycerol-3-phosphate 3-phosphatidyltransferase (PGS1, YCL004W, P25578); Phosphatidate cytidylyltransferase (CDS1, YBR029C, P38221); Cardiolipin synthase (CRD1, YDL142C, Q07560); Lipase 5 (TGL5, YOR081C, Q12043); Lipase 4 (TGL4, YKR089C, P36165); Phosphatidylglycerophosphatase GEP4, mitochondrial (GEP4, YHR100C, P38812); Taz1p (N1NWI7); Cld1p (N1P9W4); Mitochondrial distribution and morphology protein 35 (MDM35, YKL053C-A, O60200); Mitochondrial distribution and morphology protein 10 (MDM10, YAL010C, P18409); Maintenance of mitochondrial morphology protein 1 (MMM1, YLL006W, P41800); Mitochondrial distribution and morphology protein 34 (MDM34, YGL219C, P53083); Phosphatidate cytidylyltransferase, mitochondrial (TAM41, YGR046W, P53230); Protein UPS1, mitochondrial (UPS1, YLR193C, Q05776); Lysophosphatidic acid:oleoyl-CoA acyltransferase 1 (LOA1, YPR139C, Q06508); Mitochondrial distribution and morphology protein 12 (MDM12, YOL009C, Q92328)

Metabolites
Coenzyme A; Glycerol 3-phosphate; Pyrophosphate; LPA(16:0/0:0); Cytidine triphosphate; Palmityl-CoA; Dihydroxyacetone phosphate; Cytidine monophosphate; NADPH; NADP; hexadec-2-enoyl-CoA; palmitoyl-CoA; hydron; water; phosphate; PA(16:0/16:1(9Z)); PG(16:0/16:1(9Z)); CL(16:0/16:1(9Z)/18:0/18:1(11Z)); 1-MLCL(0:0/16:0/16:0/16:0); 2-MLCL(16:0/16:0/16:0/0:0); CDP-DG(16:0/16:1(9Z)); CDP-DG(18:0/18:1(11Z)); PGP(16:0/16:1(9Z)); Glycerone phosphate

Reactions of these enzymes among the pathway's metabolites
1. PA(16:0/16:1(9Z)) + Hydrogen Ion + Cytidine triphosphate => Pyrophosphate + CDP-DG(16:0/16:1(9Z)); enzyme: Phosphatidate cytidylyltransferase (CDS1), Phosphatidate cytidylyltransferase, mitochondrial (TAM41)
2. CDP-DG(16:0/16:1(9Z)) + Glycerol 3-phosphate => PGP(16:0/16:1(9Z)) + Hydrogen Ion + Cytidine monophosphate; enzyme: CDP-diacylglycerol--glycerol-3-phosphate 3-phosphatidyltransferase (PGS1)
3. PGP(16:0/16:1(9Z)) + Water => Phosphate + PG(16:0/16:1(9Z)); enzyme: Phosphatidylglycerophosphatase GEP4, mitochondrial (GEP4)
4. PG(16:0/16:1(9Z)) + CDP-DG(18:0/18:1(11Z)) => Cytidine monophosphate + Hydrogen Ion + CL(16:0/16:1(9Z)/18:0/18:1(11Z)); enzyme: Cardiolipin synthase (CRD1)
5. CL(16:0/16:1(9Z)/18:0/18:1(11Z)) => 1-MLCL(0:0/16:0/16:0/16:0); enzyme: Cld1p (N1P9W4)
6. 2-MLCL(16:0/16:0/16:0/0:0) => CL(16:0/16:1(9Z)/18:0/18:1(11Z)); enzyme: Taz1p (N1NWI7)

Pathway: Cardiolipin Biosynthesis CL(16:0/16:1(9Z)/18:0/18:1(11Z)) (PW012553)